Membrane bioenergetics in Anaerosporobacter mobilis DSM 15930
Subsystem of EMBL GEMs Anaerosporobacter mobilis DSM 15930, a genome-scale metabolic model of Anaerosporobacter mobilis DSM 15930. It holds 3 reactions and 2 genes.
The model file names no subsystems; reactions are grouped by the subsystem or pathway that their identifiers have in BiGG, VMH, KEGG or MetaCyc, so a group may be only a fragment of its pathway.

1. FMN reductase  NADPH dependent
   FMN + H+ + NADPH => NADP+ + Flavin mononucleotide reduced  (cytosol)
   Genes: WP_073285210.1

2. Menauinol oxidase  72 protons
   4 H+ [cytosol] + 0.5 O2 [cytosol] + Menaquinol 7 [cytosol] => H2O [cytosol] + 4 H+ [extracellular space] + Menaquinone 7 [cytosol]

3. NADH dehydrogenase  Menaquinone 7  no proton
   H+ + NADH + Menaquinone 7 => NAD+ + Menaquinol 7  (cytosol)
   Genes: WP_073283065.1

Genes: WP_073285210.1, WP_073283065.1